One subsystem of SRR9220527.asm1 (Gibbons-Lab/2021_microbiome_course_data), a genome-scale metabolic model of an organism or community that the file does not name: 3 reactions and 3 genes.
The model file names no subsystems; reactions are grouped by the subsystem or pathway that their identifiers have in BiGG, VMH, KEGG or MetaCyc, so a group may be only a fragment of its pathway.

reaction | equation | compartment | EC | gene rule | PMID
Nicotinate-mononucleotide adenylyltransferase | ATP + Deamino-NAD+ + L-Glutamine + H2O -> AMP + L-Glutamate + H+ + NAD+ + Diphosphate | cytosol | 6.3.5.1 | k141_20_147 | -
Purine nucleoside phosphorylase | Phosphate + N Ribosylnicotinamide <-> H+ + Nicotinamide + Alpha-D-Ribose 1-phosphate | cytosol | 2.4.2.1 | k141_22_132 or k141_22_133 | -
Nucleotide phosphatase | H+ + Nicotinate + Alpha-D-Ribose 1-phosphate -> Nicotinate D-ribonucleoside + Phosphate | cytosol | 2.4.2.1 | k141_22_133 | -

Subsystem: NAD Metabolism